# Histidine metabolism - Arcobacter sp. 15-2
KEGG pathway arco00340
Organism: Arcobacter sp. 15-2 (Prokaryotes > Bacteria > Campylobacterota > Arcobacter)
Derived from the reference map by orthology, which does not show that the pathway is active here.
Only part of this genome's gene assignments is listed here.
Class: Metabolism > Amino acid metabolism

[Reactions]
* 3-(Imidazol-4-yl)-2-oxopropyl phosphate <=> L-Histidinol phosphate. L-Histidinol phosphate + 2-Oxoglutarate <=> 3-(Imidazol-4-yl)-2-oxopropyl phosphate + L-Glutamate (R03243, EC 2.6.1.9). Catalysed by histidinol-phosphate aminotransferase: hisC (ALC152_09900).
